Transport, ABC system in an organism or community that the file does not name
Subsystem of SRR9275002.asm1 (Gibbons-Lab/2021_microbiome_course_data), a genome-scale metabolic model of an organism or community that the file does not name. It holds 6 reactions and 9 genes.
The model file names no subsystems; reactions are grouped by the subsystem or pathway that their identifiers have in BiGG, VMH, KEGG or MetaCyc, so a group may be only a fragment of its pathway.

1. GABA transport via ABC system  periplasm
   4-Aminobutanoate [periplasm] + ATP [cytosol] + H2O [cytosol] → 4-Aminobutanoate [cytosol] + ADP [cytosol] + H+ [cytosol] + Phosphate [cytosol]
   Genes: k141_87_9

2. L Alaninylglutamate  LalaLglu  transport via ABC system  periplasm
   L-alanine-L-glutamate [periplasm] + ATP [cytosol] + H2O [cytosol] → L-alanine-L-glutamate [cytosol] + ADP [cytosol] + H+ [cytosol] + Phosphate [cytosol]
   Genes: (k141_47_53 and k141_66_135 and k141_66_94) or (k141_47_49 and k141_47_53 and k141_66_135 and k141_66_94)

3. Beta alanyl L alanine transport via ABC system  periplasm
   ATP [cytosol] + Beta Alaninamide [periplasm] + H2O [cytosol] → ADP [cytosol] + Beta Alaninamide [cytosol] + H+ [cytosol] + Phosphate [cytosol]
   Genes: (k141_47_53 and k141_66_135 and k141_66_94) or (k141_47_49 and k141_47_53 and k141_66_135 and k141_66_94)

4. Phenylacetaldehyde transport via ABC system  periplasm
   ATP [cytosol] + H2O [cytosol] + Phenylacetaldehyde [periplasm] → ADP [cytosol] + H+ [cytosol] + Phenylacetaldehyde [cytosol] + Phosphate [cytosol]
   Genes: k141_74_41

5. Phenyl ethylamine transport via ABC system  periplasm
   ATP [cytosol] + H2O [cytosol] + Phenethylamine [periplasm] → ADP [cytosol] + H+ [cytosol] + Phenethylamine [cytosol] + Phosphate [cytosol]
   Genes: k141_74_41

6. Urea transport via ABC system (periplasm)
   ATP [cytosol] + H2O [cytosol] + Urea [periplasm] → ADP [cytosol] + H+ [cytosol] + Phosphate [cytosol] + Urea [cytosol]
   Genes: k141_77_11 and k141_77_12 and k141_77_14